Tyrosine metabolism in Enterococcus faecalis B1734
Subsystem of AGORA2 Enterococcus faecalis B1734, a genome-scale metabolic model of Enterococcus faecalis B1734, version 2.01. It holds 5 reactions and 6 genes.

1. 3-Hydroxy-L-Tyrosine Carboxy-Lyase, EC 4.1.1.28
   L-dopa + proton → Carbon dioxide + Dopamine  (cytosol)
   Genes: 1157351.3.622.peg

2. prephenate dehydrogenase, EC 1.3.1.12
   Nicotinamide adenine dinucleotide + Prephenate → 3-(4-hydroxyphenyl)pyruvate + Carbon dioxide + Nicotinamide adenine dinucleotide - reduced  (cytosol)
   Genes: 1157351.3.1514_15.peg

3. Tyrosine Transaminase, EC 2.6.1.1, 2.6.1.5, 2.6.1.57, 2.6.1.9
   2-Oxoglutarate + L-tyrosine ⇌ 3-(4-hydroxyphenyl)pyruvate + L-glutamate  (cytosol)
   Genes: 1157351.3.155_21.peg or 1157351.3.2225_21.peg or 1157351.3.868_21.peg

4. PrephenateNADP+ oxidoreductase(decarboxylating), EC 1.3.1.13
   Nicotinamide adenine dinucleotide phosphate + Prephenate → 3-(4-hydroxyphenyl)pyruvate + Carbon dioxide + Nicotinamide adenine dinucleotide phosphate - reduced  (cytosol)
   Genes: S9K_RS11730

5. L-Tyrosine Carboxy-Lyase, EC 4.1.1.25, 4.1.1.28
   proton + L-tyrosine → Carbon dioxide + Tyramine  (cytosol)
   Genes: 1157351.3.622.peg

Genes: 1157351.3.622.peg, 1157351.3.1514_15.peg, S9K_RS11730, 1157351.3.155_21.peg, 1157351.3.2225_21.peg, 1157351.3.868_21.peg